One subsystem of Path2Models BMID000000140467, a genome-scale metabolic model of Marinomonas mediterranea (strain ATCC 700492 / JCM 21426 / NBRC 103028 / MMB-1): 25 reactions and 30 genes.
The model assigns no subsystems; reactions are grouped by the KEGG pathway of their KEGG reaction, so a group may be only a fragment of its pathway. Arrows are two-way because the pipeline did not curate directions.

1. dihydrofolate:NAD+ oxidoreductase, EC 1.5.1.3
   H(+) + NADH(2-) + folate <=> dihydrofolate(2-) + NAD(+)  (intracellular)
   Genes: Marme_0712

2. 5,6,7,8-tetrahydrofolate:NAD+ oxidoreductase, EC 1.5.1.3
   H(+) + NADH(2-) + dihydrofolate(2-) <=> (6S)-5,6,7,8-tetrahydrofolate + NAD(+)  (intracellular)
   Genes: Marme_0712 or Marme_1314

3. 5,6,7,8-tetrahydrofolate:NAD+ oxidoreductase, EC 1.5.1.3
   2 H(+) + 2 NADH(2-) + folate <=> (6S)-5,6,7,8-tetrahydrofolate + 2 NAD(+)  (intracellular)
   Genes: Marme_0712

4. 5,6,7,8-tetrahydrofolate:NADP+ oxidoreductase, EC 1.5.1.3
   H(+) + dihydrofolate(2-) + NADPH <=> NADP(+) + (6S)-5,6,7,8-tetrahydrofolate  (intracellular)
   Genes: Marme_0712 or Marme_1314 or MetaCyc_GCPW_729_MONOMER or MetaCyc_GCPW_1345_MONOMER

5. dihydrofolate:NADP+ oxidoreductase, EC 1.5.1.3
   H(+) + NADPH + folate <=> dihydrofolate(2-) + NADP(+)  (intracellular)
   Genes: Marme_0712

6. 7,8-dihydropteroate:L-glutamate ligase (ADP-forming), EC 6.3.2.12, 6.3.2.17
   H(+) + dihydrofolate(2-) + ADP + phosphate <=> ATP + L-glutamate + 7,8-dihydropteroate  (intracellular)
   Genes: Marme_2076 or MetaCyc_GCPW_2129_MONOMER

7. 2-amino-4-hydroxy-6-hydroxymethyl-7,8-dihydropteridine-diphosphate:4-aminobenzoate 2-amino-4-hydroxydihydropteridine-6-methenyltransferase, EC 2.5.1.15
   2-Amino-4-hydroxy-6-hydroxymethyl-7,8-dihydropteridine diphosphate + 4-aminobenzoate <=> diphosphate(3-) + 7,8-dihydropteroate  (intracellular)
   Genes: Marme_0973 or MetaCyc_GCPW_999_MONOMER

8. 2-amino-4-hydroxy-6-hydroxymethyl-7,8-dihydropteridine:4-aminobenzoate 2-amino-4-hydroxydihydropteridine-6-methenyltransferase, EC 2.5.1.15
   H2O + 7,8-dihydropteroate <=> 4-aminobenzoate + 2-amino-6-(hydroxymethyl)-7,8-dihydropteridin-4-ol  (intracellular)
   Genes: Marme_0973

9. ATP:2-amino-4-hydroxy-6-hydroxymethyl-7,8-dihydropteridine 6'-pyrophosphotransferase, EC 2.7.6.3
   H(+) + 2-Amino-4-hydroxy-6-hydroxymethyl-7,8-dihydropteridine diphosphate + AMP <=> ATP + 2-amino-6-(hydroxymethyl)-7,8-dihydropteridin-4-ol  (intracellular)
   Genes: Marme_3608 or MetaCyc_GCPW_3700_MONOMER

10. 2-amino-4-hydroxy-6-(D-erythro-1,2,3-trihydroxypropyl)-7,8-dihydropteridine glycolaldehyde-lyase, EC 4.1.2.25
   7,8-dihydroneopterin <=> glycolaldehyde + 2-amino-6-(hydroxymethyl)-7,8-dihydropteridin-4-ol  (intracellular)
   Genes: Marme_1013 or MetaCyc_GCPW_1043_MONOMER or MetaCyc_GCPW_2657_MONOMER

11. 4-amino-4-deoxychorismate pyruvate-lyase, EC 4.1.3.38
   H(+) + pyruvate + 4-aminobenzoate <=> 4-amino-4-deoxychorismate(1-)  (intracellular)
   Genes: Marme_2294 or MetaCyc_GCPW_2347_MONOMER or MetaCyc_GCPW_2348_MONOMER

12. chorismate:L-glutamine aminotransferase, EC 2.6.1.85
   chorismate(2-) + L-glutamine zwitterion <=> 4-amino-4-deoxychorismate(1-) + L-glutamate  (intracellular)
   Genes: Marme_3079 or MetaCyc_GCPW_1940_MONOMER or MetaCyc_GCPW_2401_MONOMER or MetaCyc_GCPW_2507_MONOMER or MetaCyc_GCPW_3879_MONOMER or MetaCyc_GCPW_3161_MONOMER

13. Tetrahydrofolyl-[Glu](n):L-glutamate gamma-ligase (ADP-forming), EC 6.3.2.17
   Tetrahydrofolyl-[Glu](n) + ATP + L-glutamate <=> Tetrahydrofolyl-[Glu](n) + ADP + phosphate  (intracellular)
   Genes: Marme_2076

14. Tetrahydrofolate:L-glutamate gamma-ligase (ADP-forming), EC 6.3.2.17
   ATP + (6S)-5,6,7,8-tetrahydrofolate + L-glutamate <=> a tetrahydrofolate-glutamate + ADP + phosphate  (intracellular)
   Genes: Marme_2076

15. GTP 8,9-lyase (cyclic pyranopterin monophosphate-forming), EC 4.1.99.18
   H2O + GTP <=> diphosphate(3-) + cyclic pyranopterin monophosphate hydrate  (intracellular)
   Genes: Marme_1191 or Marme_2302

16. R09395
   cyclic pyranopterin monophosphate hydrate + 2 a sulfur acceptor <=> Molybdopterin  (intracellular)
   Genes: Marme_2300 or Marme_2301

17. R04638, EC 3.6.1.-, 3.6.1.n4
   H2O + 7,8-dihydroneopterin 3'-triphosphate(4-) <=> H(+) + diphosphate(3-) + 7,8-dihydroneopterin 3'-phosphate(2-)  (intracellular)

18. R04621, EC 3.6.1.-
   phosphate + 7,8-dihydroneopterin <=> 7,8-dihydroneopterin 3'-phosphate(2-) + H2O  (intracellular)

19. 5,6,7,8-tetrahydrofolate:NADP+ oxidoreductase, EC 1.5.1.3
   2 H(+) + 2 NADPH + folate <=> 2 NADP(+) + (6S)-5,6,7,8-tetrahydrofolate  (intracellular)
   Genes: Marme_0712

20. 7-aminomethyl-7-carbaguanine:NADP+ oxidoreductase, EC 1.7.1.13
   3 H(+) + 7-cyano-7-deazaguanine + 2 NADPH <=> 7-ammoniomethyl-7-deazaguanine + 2 NADP(+)  (intracellular)
   Genes: Marme_2015 or MetaCyc_GCPW_2068_MONOMER

21. 2-Amino-4-hydroxy-6-(erythro-1,2,3-trihydroxypropyl) dihydropteridine triphosphate hydrolase, EC 3.5.4.16
   H(+) + H2O + 7,8-dihydroneopterin 3'-triphosphate(4-) <=> 2,5-Diamino-6-(5'-triphosphoryl-3',4'-trihydroxy-2'-oxopentyl)- amino-4-oxopyrimidine  (intracellular)
   Genes: Marme_1315

22. 2,5-Diaminopyrimidine nucleoside triphosphate mutase, EC 3.5.4.16
   H(+) + triaminopyrimidine triphosphate <=> 2,5-Diamino-6-(5'-triphosphoryl-3',4'-trihydroxy-2'-oxopentyl)- amino-4-oxopyrimidine  (intracellular)
   Genes: Marme_1315

23. GTP 8,9-hydrolase, EC 3.5.4.16
   H(+) + H2O + GTP <=> Formamidopyrimidine nucleoside triphosphate  (intracellular)
   Genes: Marme_1315

24. formamidopyrimidine nucleoside triphosphate amidohydrolase, EC 3.5.4.16
   H2O + Formamidopyrimidine nucleoside triphosphate <=> 2 H(+) + formate + triaminopyrimidine triphosphate  (intracellular)
   Genes: Marme_1315

25. 7-carboxy-7-carbaguanine:ammonia ligase (ADP-forming), EC 6.3.4.20
   H(+) + H2O + 7-cyano-7-deazaguanine + ADP + phosphate <=> NH4(+) + ATP + 7-carboxy-7-deazaguanine  (intracellular)
   Genes: Marme_2262

Genes: Marme_0712, Marme_1314, MetaCyc_GCPW_729_MONOMER, MetaCyc_GCPW_1345_MONOMER, Marme_3079, MetaCyc_GCPW_1940_MONOMER, MetaCyc_GCPW_2401_MONOMER, MetaCyc_GCPW_2507_MONOMER, MetaCyc_GCPW_3879_MONOMER, MetaCyc_GCPW_3161_MONOMER, Marme_2294, MetaCyc_GCPW_2347_MONOMER, MetaCyc_GCPW_2348_MONOMER, Marme_2076, MetaCyc_GCPW_2129_MONOMER, Marme_0973, MetaCyc_GCPW_999_MONOMER, Marme_3608, MetaCyc_GCPW_3700_MONOMER, Marme_1013, MetaCyc_GCPW_1043_MONOMER, MetaCyc_GCPW_2657_MONOMER, Marme_1315, Marme_1191, Marme_2302, Marme_2300, Marme_2301, Marme_2262, Marme_2015, MetaCyc_GCPW_2068_MONOMER

Subsystem: Folate biosynthesis